A KEGG organism pathway
Organism: Bacillus sp. FCW2 (Prokaryotes > Bacteria > Bacilli > Bacillus)
Projected from a reference pathway through KEGG orthologs, so not all of it need apply to this organism.
Only part of this genome's gene assignments is listed here.

## Genes
  mraY (K3G25_10220): phospho-N-acetylmuramoyl-pentapeptide-transferase [K01000; EC 2.7.8.13]
  alr (K3G25_06190): alanine racemase [K01775; EC 5.1.1.1]
  alr (K3G25_18165): alanine racemase [K01775; EC 5.1.1.1]
  murG (K3G25_10205): UDP-N-acetylglucosamine--N-acetylmuramyl-(pentapeptide) pyrophosphoryl-undecaprenol N-acetylglucosamine transferase [K02563; EC 2.4.1.227]

Name of this pathway: Vancomycin resistance - Bacillus sp. FCW2
KEGG pathway bafc01502
Class: Human Diseases > Drug resistance: antimicrobial

Vancomycin (VCM) is a glycopeptide antibiotic agent that inhibits the synthesis of peptidolgycan in the production of bacterial cell walls. It is active in most Gram-positive bacteria and acts by binding to the D-Ala-D-Ala C-terminus of pentapeptide, thus blocking the addition of subunits to the peptidoglycan backbone. The resistance to VCM was first described among enterococci in the late 1980s in Europe. Subsequently, vancomycin-resistant enteococci (VRE) have been observed in many countries. The genes encoding resistance are carried on plasmids that can tranfer themselves from cell to cell and on tranponsons that can jump from plamids to the chromosome. Up to now, at least six resistance operon types are characterized, namely VanA, VanB, VanC, VanD, VanE and VanG. The VanA and VanB operons are detected on plasmids or in the chromosome, whereas the rest are found in the chromosome. In addition, Streptomyces, which is non-pathogenic, non-glycopeptide-producing actinomycete, also shows high-level resistance to VCM. In Streptomyces, novel genes (vanK and vanJ) are characterized with no counterparts found in the resistance clusters of pathogenic bacteria. The expression of vancomycin resistance pathway is induced by the VanS-VanR two component system, and D-Ala-D-Lac or D-Ala-D-Ser dipsipeptides are formed in place of D-Ala-D-Ala dipeptide. Thus, VCM cannot bind to pentadepsipeptide[D-Lac] or pentadepsipeptide[D-Ser]. The D-Ala-D-Lac variation shows high levels of resistance to VCM, especially in VanA type, wheras the D-Ala-D-Ser variation shows low levels of resistance. The modified pepidoglycan can interact with cross-linking enzymes (PBPs), thus cell wall is successfully formed.
